(5Z)-dodecenoate biosynthesis II;(5Z)-dodecenoate biosynthesis I in an organism that the file does not name
Subsystem of combine_halo_meta100_iJO1366_gap_fill_with_core_biomass_without_missing_genes (Halo-GEM), a genome-scale metabolic model of an organism that the file does not name. It holds 5 reactions and 5 genes.

1. trans-2-decenoyl-ACP isomerase;(2E)-dec-2-enoyl-[acp] isomerase;trans-2-decenoyl-[acyl-carrier-protein] isomerase;trans-2-decenoyl-[acyl-carrier protein] isomerase (5.3.3.14-RXN), EC 5.3.3.14
   O-(S-2E-decenoylpantetheine-4'-phosphoryl)-L-serine residue <-> Cis-delta-3-decenoyl-ACPs  (cytosol)
   Genes: g2078

2. (5Z)-3-oxo-dodec-5-enoyl-[acp] synthase;beta-keto-cis-Delta5-dodecenoyl-[acp] synthase (RXN0-2141), EC 2.3.1.179, 2.3.1.41
   Cis-delta-3-decenoyl-ACPs + Malonyl-acyl-carrierprotein- + H+ -> Acyl carrier protein + CO2 + O-[S-3-oxo-(5Z-dodecenoylpantetheine)-4'-phosphoryl]-L-serine residue  (cytosol)
   Genes: g2077

3. 3-oxo-cis-Delta5-dodecenoyl-[acp] reductase (RXN0-2142), EC 1.1.1.100
   NADPH + H+ + O-[S-3-oxo-(5Z-dodecenoylpantetheine)-4'-phosphoryl]-L-serine residue -> NADP+ + O-[S-(3R)-hydroxy-(5Z)-dodecenoylpantetheine-4'-phosphoryl]-L-serine residue  (cytosol)
   Genes: g0321

4. 3-hydroxy cis Delta5-dodecenoyl-[acp] dehydratase (RXN0-2144), EC 4.2.1.59
   O-[S-(3R)-hydroxy-(5Z)-dodecenoylpantetheine-4'-phosphoryl]-L-serine residue -> O-[S-(2E,5Z-dodecadienoylpantetheine)-4'-phosphoryl]-L-serine residue + H2O  (cytosol)
   Genes: g2471

5. cis-Delta5-dodecenoyl-[acp]:NAD+ oxidoreductase (RXN0-2145), EC 1.3.1.9
   NADH + H+ + O-[S-(2E,5Z-dodecadienoylpantetheine)-4'-phosphoryl]-L-serine residue -> Cis-Delta5-dodecenoyl-ACPs + NAD+  (cytosol)
   Genes: g0106

Genes: g2471, g2078, g0106, g2077, g0321